Glutathione metabolism in Ligilactobacillus salivarius
Subsystem of Lactobacillus salivarius GJ-24 (Tjmoutinho/Lactobacillus), a genome-scale metabolic model of Ligilactobacillus salivarius. It holds 4 reactions and 4 genes.
The model file names no subsystems; reactions are grouped by the subsystem or pathway that their identifiers have in BiGG, VMH, KEGG or MetaCyc, so a group may be only a fragment of its pathway.

1. L-cysteinylglycine dipeptidase (rxn00650_c), EC 3.4.11.1, 3.4.11.2, 3.4.11.23
   H2O + Cys-Gly <-> Glycine + L-Cysteine  (cytosol)
   Genes: 1041521_._3_._peg_._735 or 1041521_._3_._peg_._911

2. L-Glutamate:L-cysteine gamma-ligase (ADP-forming) (rxn00646_c), EC 6.3.2.2
   ATP + L-Glutamate + L-Cysteine -> ADP + Phosphate + H+ + gamma-Glutamylcysteine  (cytosol)
   Genes: 1041521_._3_._peg_._179

3. glutathione gamma-glutamylaminopeptidase (rxn00350_c), EC 2.3.2.2, 3.4.19.13
   L-Glutamate + Cys-Gly -> H2O + GSH  (cytosol)

4. Thiosulfate:thiol sulfurtransferase (rxn06060_c), EC 2.8.1.3
   2 GSH + H2S2O3 <-> H+ + Sulfite + Oxidized glutathione + H2S  (cytosol)
   Genes: 1041521_._3_._peg_._1104